Citric acid cycle in Lactobacillus paracasei subsp paracasei 8700 2
Subsystem of AGORA2 Lactobacillus paracasei subsp paracasei 8700 2, a genome-scale metabolic model of Lactobacillus paracasei subsp paracasei 8700 2, version 2.01. It holds 6 reactions and 8 genes.
Reactions are grouped by the subsystem they have in other AGORA2 strains.

- Citrate => Acetate + Oxaloacetate in the cytoplasm. Citrate Lyase (EC 4.1.3.6), encoded by 537973.8.peg.1733 and 537973.8.peg.1734 and 537973.8.peg.1735.
- ATP + Oxaloacetate => ADP + CO2 + Phosphoenolpyruvate in the cytoplasm. phosphoenolpyruvate carboxykinase (EC 4.1.1.49), encoded by 537973.8.846_20.peg.
- Fumarate + Ubiquinol-8 => Ubiquinone-8 + Succinate in the cytoplasm. fumarate reductase (EC 1.3.99.1), no gene assigned.
- Fumarate + H2O <=> L-malate in the cytoplasm. Fumarase (EC 4.2.1.2), encoded by 537973.8.1898_36.peg.
- L-malate + NAD+ => CO2 + NADH + Pyruvate in the cytoplasm. malic enzyme (NAD) (EC 1.1.1.38), encoded by 537973.8.peg.1701 or 537973.8.peg.2672.
- ATP + Bicarbonate + Pyruvate => ADP + H+ + Oxaloacetate + phosphate in the cytoplasm. pyruvate carboxylase (EC 6.4.1.1), encoded by 537973.8.peg.190.

Genes: 537973.8.peg.1733, 537973.8.peg.1734, 537973.8.peg.1735, 537973.8.1898_36.peg, 537973.8.peg.1701, 537973.8.peg.2672, 537973.8.peg.190, 537973.8.846_20.peg